SRR9274592.asm1 (Gibbons-Lab/2021_microbiome_course_data): Transport, Inner Membrane (part 1 of 2)
Organism: an organism or community that the file does not name
235 reactions and 85 genes.
The model file names no subsystems; reactions are grouped by the subsystem or pathway that their identifiers have in BiGG, VMH, KEGG or MetaCyc, so a group may be only a fragment of its pathway.

1. 1,2 diacylglycerol transport via flipping (periplasm to cytoplasm, n-C12:0) (12DGR120tipp)
   1,2-Diacyl-sn-glycerol (didodecanoyl, n-C12:0) [periplasm] → 1,2-Diacyl-sn-glycerol (didodecanoyl, n-C12:0) [cytosol]

2. 1,2 diacylglycerol transport via flipping (periplasm to cytoplasm, n-C14:0) (12DGR140tipp)
   1,2-Diacyl-sn-glycerol (ditetradecanoyl, n-C14:0) [periplasm] → 1,2-Diacyl-sn-glycerol (ditetradecanoyl, n-C14:0) [cytosol]

3. 1,2 diacylglycerol transport via flipping (periplasm to cytoplasm, n-C14:1) (12DGR141tipp)
   1,2-Diacyl-sn-glycerol (ditetradec-7-enoyl, n-C14:1) [periplasm] → 1,2-Diacyl-sn-glycerol (ditetradec-7-enoyl, n-C14:1) [cytosol]

4. 1,2 diacylglycerol transport via flipping (periplasm to cytoplasm, n-C16:0) (12DGR160tipp)
   1,2-Diacyl-sn-glycerol (dihexadecanoyl, n-C16:0) [periplasm] → 1,2-Diacyl-sn-glycerol (dihexadecanoyl, n-C16:0) [cytosol]

5. 1,2 diacylglycerol transport via flipping (periplasm to cytoplasm, n-C16:1) (12DGR161tipp)
   1,2-Diacyl-sn-glycerol (dihexadec-9-enoyl, n-C16:1) [periplasm] → 1,2-Diacyl-sn-glycerol (dihexadec-9-enoyl, n-C16:1) [cytosol]

6. 1,2 diacylglycerol transport via flipping (periplasm to cytoplasm, n-C18:0) (12DGR180tipp)
   1,2-Diacyl-sn-glycerol (dioctadecanoyl, n-C18:0) [periplasm] → 1,2-Diacyl-sn-glycerol (dioctadecanoyl, n-C18:0) [cytosol]

7. 1,2 diacylglycerol transport via flipping (periplasm to cytoplasm, n-C18:1) (12DGR181tipp)
   1,2-Diacyl-sn-glycerol (dioctadec-11-enoyl, n-C18:1) [periplasm] → 1,2-Diacyl-sn-glycerol (dioctadec-11-enoyl, n-C18:1) [cytosol]

8. (R)-Propane-1,2-diol facilitated transport (periplasm) (12PPDRtpp)
   (R)-Propane-1,2-diol [periplasm] ⇌ (R)-Propane-1,2-diol [cytosol]
   Genes: k141_39_75

9. (S)-Propane-1,2-diol facilitated transport (periplasm) (12PPDStpp)
   (S)-Propane-1,2-diol [periplasm] ⇌ (S)-Propane-1,2-diol [cytosol]
   Genes: k141_39_75

10. 1,4-alpha-D-glucan transport via ABC system (periplasm) (14GLUCANabcpp)
   1,4-alpha-D-glucan [periplasm] + ATP [cytosol] + H2O [cytosol] → 1,4-alpha-D-glucan [cytosol] + ADP [cytosol] + H+ [cytosol] + Phosphate [cytosol]
   Genes: k141_147_15 or k141_20_44

11. 2 5 diketo D gluconate transport via proton symport  reversible  periplasm (25DKGLCNt2rpp)
   2,5-diketo-D-gluconate [periplasm] + H+ [periplasm] → 2,5-diketo-D-gluconate [cytosol] + H+ [cytosol]

12. 2-Acyl-sn-glycero-3-phosphoethanolamine (n-C12:0) transporter via facilitated diffusion (periplasm) (2AGPE120tipp)
   2-Acyl-sn-glycero-3-phosphoethanolamine (n-C12:0) [periplasm] → 2-Acyl-sn-glycero-3-phosphoethanolamine (n-C12:0) [cytosol]

13. 2-Acyl-sn-glycero-3-phosphoethanolamine (n-C14:0) transporter via facilitated diffusion (periplasm) (2AGPE140tipp)
   2-Acyl-sn-glycero-3-phosphoethanolamine (n-C14:0) [periplasm] → 2-Acyl-sn-glycero-3-phosphoethanolamine (n-C14:0) [cytosol]

14. 2-Acyl-sn-glycero-3-phosphoethanolamine (n-C14:1) transporter via facilitated diffusion (periplasm) (2AGPE141tipp)
   2-Acyl-sn-glycero-3-phosphoethanolamine (n-C14:1) [periplasm] → 2-Acyl-sn-glycero-3-phosphoethanolamine (n-C14:1) [cytosol]

15. 2-Acyl-sn-glycero-3-phosphoethanolamine (n-C16:0) transporter via facilitated diffusion (periplasm) (2AGPE160tipp)
   2-Acyl-sn-glycero-3-phosphoethanolamine (n-C16:0) [periplasm] → 2-Acyl-sn-glycero-3-phosphoethanolamine (n-C16:0) [cytosol]

16. 2-Acyl-sn-glycero-3-phosphoethanolamine (n-C16:1) transporter via facilitated diffusion (periplasm) (2AGPE161tipp)
   2-Acyl-sn-glycero-3-phosphoethanolamine (n-C16:1) [periplasm] → 2-Acyl-sn-glycero-3-phosphoethanolamine (n-C16:1) [cytosol]

17. 2-Acyl-sn-glycero-3-phosphoethanolamine (n-C18:0) transporter via facilitated diffusion (periplasm) (2AGPE180tipp)
   2-Acyl-sn-glycero-3-phosphoethanolamine (n-C18:0) [periplasm] → 2-Acyl-sn-glycero-3-phosphoethanolamine (n-C18:0) [cytosol]

18. 2-Acyl-sn-glycero-3-phosphoethanolamine (n-C18:1) transporter via facilitated diffusion (periplasm) (2AGPE181tipp)
   2-Acyl-sn-glycero-3-phosphoethanolamine (n-C18:1) [periplasm] → 2-Acyl-sn-glycero-3-phosphoethanolamine (n-C18:1) [cytosol]

19. 2-Acyl-sn-glycero-3-phosphoglycerol (n-C12:0) transporter via facilitated diffusion (periplasm) (2AGPG120tipp)
   2-Acyl-sn-glycero-3-phosphoglycerol (n-C12:0) [periplasm] → 2-Acyl-sn-glycero-3-phosphoglycerol (n-C12:0) [cytosol]

20. 2-Acyl-sn-glycero-3-phosphoglycerol (n-C14:1) transporter via facilitated diffusion (periplasm) (2AGPG141tipp)
   2-Acyl-sn-glycero-3-phosphoglycerol (n-C14:1) [periplasm] → 2-Acyl-sn-glycero-3-phosphoglycerol (n-C14:1) [cytosol]

21. 2-Acyl-sn-glycero-3-phosphoglycerol (n-C16:1) transporter via facilitated diffusion (periplasm) (2AGPG161tipp)
   2-Acyl-sn-glycero-3-phosphoglycerol (n-C16:1) [periplasm] → 2-Acyl-sn-glycero-3-phosphoglycerol (n-C16:1) [cytosol]

22. 2-Acyl-sn-glycero-3-phosphoglycerol (n-C18:1) transporter via facilitated diffusion (periplasm) (2AGPG181tipp)
   2-Acyl-sn-glycero-3-phosphoglycerol (n-C18:1) [periplasm] → 2-Acyl-sn-glycero-3-phosphoglycerol (n-C18:1) [cytosol]

23. 2 ketogluconate transporter (2DHGLCNkt_tpp)
   2-Dehydro-D-gluconate [periplasm] + H+ [periplasm] → 2-Dehydro-D-gluconate [cytosol] + H+ [cytosol]

24. 4-hydroxybenzoate transport out via antiporter (4HBZt3pp)
   4-Hydroxybenzoate [cytosol] + H+ [periplasm] → 4-Hydroxybenzoate [periplasm] + H+ [cytosol]
   Genes: k141_95_122

25. 4 Oxopentanoate transport via Na symport (4OXPTNtpp)
   4 Oxopentanoate [periplasm] + Sodium [periplasm] → 4 Oxopentanoate [cytosol] + Sodium [cytosol]

26. N-Acetyl-D-glucosamine transport via PEP:Pyr PTS  (periplasm) (ACGAptspp)
   N-Acetyl-D-glucosamine [periplasm] + Phosphoenolpyruvate [cytosol] → N-Acetyl-D-glucosamine 6-phosphate [cytosol] + Pyruvate [cytosol]
   Genes: k141_148_330

27. Acetate transport out via proton symport (periplasm) (ACt2ipp)
   Acetate [periplasm] + H+ [periplasm] → Acetate [cytosol] + H+ [cytosol]

28. Adenine transport via proton symport (reversible) (periplasm) (ADEt2rpp)
   Adenine [periplasm] + H+ [periplasm] → Adenine [cytosol] + H+ [cytosol]
   Genes: k141_139_27

29. Adenosine transport in via proton symport (periplasm) (ADNt2pp)
   Adenosine [periplasm] + H+ [periplasm] → Adenosine [cytosol] + H+ [cytosol]
   Genes: k141_22_130

30. D-alanyl-D-alanine (DalaDala) transport via ABC system (periplasm) (ALAALAabcpp)
   D-Alanyl-D-alanine [periplasm] + ATP [cytosol] + H2O [cytosol] → ADP [cytosol] + D-Alanyl-D-alanine [cytosol] + H+ [cytosol] + Phosphate [cytosol]
   Genes: k141_36_38

31. L-alanine transport via ABC system (periplasm) (ALAabcpp)
   L-Alanine [periplasm] + ATP [cytosol] + H2O [cytosol] → ADP [cytosol] + L-Alanine [cytosol] + H+ [cytosol] + Phosphate [cytosol]
   Genes: k141_143_55 or k141_25_35 or (k141_25_35 and k141_95_41)

32. L-alanine transport in via proton symport (periplasm) (ALAt2pp)
   L-Alanine [periplasm] + H+ [periplasm] → L-Alanine [cytosol] + H+ [cytosol]
   Genes: k141_144_44

33. L-alanine transport in via sodium symport (periplasm) (ALAt4pp)
   L-Alanine [periplasm] + Sodium [periplasm] → L-Alanine [cytosol] + Sodium [cytosol]
   Genes: k141_139_30

34. Ampicilin transport  periplasm (APCtpp)
   Ampicillin [periplasm] → Ampicillin [cytosol]

35. L-arginine transport via ABC system (periplasm) (ARGabcpp), EC 3.6.3.21
   L-Arginine [periplasm] + ATP [cytosol] + H2O [cytosol] → ADP [cytosol] + L-Arginine [cytosol] + H+ [cytosol] + Phosphate [cytosol]
   Genes: k141_20_58 or k141_61_98 or k141_85_14

36. Arsenite transporter via sodium antiport (periplasm) (ASO3t4pp)
   Arsenite [cytosol] + Sodium [periplasm] → Arsenite [periplasm] + Sodium [cytosol]
   Genes: k141_148_37

37. L-aspartate transport via ABC system (periplasm) (ASPabcpp), EC 3.6.3.21
   L-Aspartate [periplasm] + ATP [cytosol] + H2O [cytosol] → ADP [cytosol] + L-Aspartate [cytosol] + H+ [cytosol] + Phosphate [cytosol]
   Genes: k141_20_166 or k141_25_33 or k141_61_98

38. L-aspartate uptake via facillitated diffusion (ASPtpp)
   L-Aspartate [periplasm] ⇌ L-Aspartate [cytosol]
   Genes: k141_55_22

39. Succinate:aspartate antiporter (periplasm) (SUCASPtpp)
   L-Aspartate [periplasm] + Succinate [cytosol] ⇌ L-Aspartate [cytosol] + Succinate [periplasm]
   Genes: k141_127_69

40. Succinate transport via diffusion in (periplasm) (SUCCt1pp)
   Succinate [periplasm] ⇌ Succinate [cytosol]
   Genes: k141_55_22

41. Succinate:fumarate antiporter (periplasm) (SUCFUMtpp)
   Fumarate [periplasm] + Succinate [cytosol] ⇌ Fumarate [cytosol] + Succinate [periplasm]
   Genes: k141_127_69

42. Fumarate transport via diffusion in (periplasm) (FUMt1pp)
   Fumarate [periplasm] ⇌ Fumarate [cytosol]
   Genes: k141_55_22

43. Succintate transport via proton symport (3 H) (periplasm) (SUCCt2_3pp)
   3 H+ [periplasm] + Succinate [periplasm] → 3 H+ [cytosol] + Succinate [cytosol]
   Genes: k141_127_69

44. Succinate:malate antiporter (periplasm) (SUCMALtpp)
   L-Malate [periplasm] + Succinate [cytosol] ⇌ L-Malate [cytosol] + Succinate [periplasm]
   Genes: k141_127_69

45. Succinate:D-tartrate antiporter (periplasm) (SUCTARTtpp)
   Succinate [cytosol] + D-tartrate [periplasm] ⇌ Succinate [periplasm] + D-tartrate [cytosol]
   Genes: k141_127_69

46. D Tartrate facilitated transport periplasm (TARTRDtpp)
   D-tartrate [periplasm] ⇌ D-tartrate [cytosol]
   Genes: k141_95_67

47. L-asparate transport via proton symport (3 H) (periplasm) (ASPt2_3pp)
   L-Aspartate [periplasm] + 3 H+ [periplasm] → L-Aspartate [cytosol] + 3 H+ [cytosol]
   Genes: k141_127_69

48. L-aspartate transport in via proton symport (periplasm) (ASPt2pp)
   L-Aspartate [periplasm] + H+ [periplasm] → L-Aspartate [cytosol] + H+ [cytosol]
   Genes: k141_143_15

49. Bicarbonate transport via ABC system (periplasm) (BCT1_syn)
   ATP [cytosol] + H2O [cytosol] + Bicarbonate [periplasm] → ADP [cytosol] + H+ [cytosol] + Bicarbonate [cytosol] + Phosphate [cytosol]
   Genes: k141_36_38 and k141_43_45

50. Benzoate transport in via proton symport (periplasm) (BZt1pp)
   Benzoate [periplasm] + H+ [periplasm] → Benzoate [cytosol] + H+ [cytosol]

51. Calcium transport via ABC system (periplasm) (CA2abcpp), EC 3.6.3.8
   ATP [cytosol] + Calcium [periplasm] + H2O [cytosol] → ADP [cytosol] + Calcium [cytosol] + H+ [cytosol] + Phosphate [cytosol]
   Genes: k141_36_127 or k141_61_142

52. L-Cysteinylglycine (Cys-Gly) transport via ABC system (periplasm) (CGLYabcpp)
   ATP [cytosol] + Cys Gly [periplasm] + H2O [cytosol] → ADP [cytosol] + Cys Gly [cytosol] + H+ [cytosol] + Phosphate [cytosol]
   Genes: k141_36_38

53. Choline transport via ABC system (periplasm) (CHLabcpp)
   ATP [cytosol] + Choline [periplasm] + H2O [cytosol] → ADP [cytosol] + Choline [cytosol] + H+ [cytosol] + Phosphate [cytosol]
   Genes: k141_2_79 or k141_95_98 or (k141_2_79 and k141_2_80)

54. Chloramphenicol transport via diffusion  periplasm to cytosol (CMt2ppi)
   Chloramphenicol [periplasm] → Chloramphenicol [cytosol]

55. CO2 transporter via diffusion (periplasm) (CO2tpp)
   CO2 [periplasm] ⇌ CO2 [cytosol]
   Genes: none (spontaneous)

56. L-carnitine transport via ABC system (periplasm) (CRNabcpp)
   ATP [cytosol] + L-Carnitine [periplasm] + H2O [cytosol] → ADP [cytosol] + L-Carnitine [cytosol] + H+ [cytosol] + Phosphate [cytosol]
   Genes: k141_2_79 or (k141_2_79 and k141_2_80) or (k141_2_79 and k141_2_80 and k141_2_81)

57. Crotonobetaine transport via ABC system (periplasm) (CTBTabcpp)
   ATP [cytosol] + Crotonobetaine [periplasm] + H2O [cytosol] → ADP [cytosol] + Crotonobetaine [cytosol] + H+ [cytosol] + Phosphate [cytosol]
   Genes: (k141_2_79 and k141_2_80) or (k141_2_79 and k141_2_80 and k141_2_81)

58. Cronobetaine outward transport (H+ antiport) (CTBTt2rpp)
   Crotonobetaine [periplasm] + H+ [periplasm] ⇌ Crotonobetaine [cytosol] + H+ [cytosol]

59. Copper transport via ABC system (periplasm) (CUabcpp), EC 3.6.3.4
   ATP [cytosol] + Copper [periplasm] + H2O [cytosol] → ADP [cytosol] + Copper [cytosol] + H+ [cytosol] + Phosphate [cytosol]
   Genes: k141_106_83 or k141_47_147

60. Cytidine transport in via proton symport (periplasm) (CYTDt2pp)
   Cytidine [periplasm] + H+ [periplasm] → Cytidine [cytosol] + H+ [cytosol]
   Genes: k141_22_130

61. Co transport via diffusion (periplasm to cytosol) (Cotpp)
   Carbon monoxide [periplasm] ⇌ Carbon monoxide [cytosol]
   Genes: none (spontaneous)

62. Deoxyadenosine transport in via proton symport (periplasm) (DADNt2pp)
   Deoxyadenosine [periplasm] + H+ [periplasm] → Deoxyadenosine [cytosol] + H+ [cytosol]
   Genes: k141_22_130

63. D-alanine transport via ABC peptide transporter (DALAabcpp)
   D-Alanine [periplasm] + ATP [cytosol] + H2O [cytosol] → ADP [cytosol] + D-Alanine [cytosol] + H+ [cytosol] + Phosphate [cytosol]

64. Deoxycytidine transport in via proton symport (periplasm) (DCYTt2pp)
   Deoxycytidine [periplasm] + H+ [periplasm] → Deoxycytidine [cytosol] + H+ [cytosol]
   Genes: k141_22_130

65. Deoxyguanosine transport in via proton symport (periplasm) (DGSNt2pp)
   Deoxyguanosine [periplasm] + H+ [periplasm] → Deoxyguanosine [cytosol] + H+ [cytosol]
   Genes: k141_22_130

66. Deoxyinosine transport in via proton symport (periplasm) (DINSt2pp)
   Deoxyinosine [periplasm] + H+ [periplasm] → Deoxyinosine [cytosol] + H+ [cytosol]
   Genes: k141_22_130

67. Deoxy D ribose transport via proton symport periplasm (DRIBtpp)
   Deoxyribose [periplasm] + H+ [periplasm] → Deoxyribose [cytosol] + H+ [cytosol]
   Genes: k141_95_151

68. Deoxyuridine transport in via proton symport (periplasm) (DURIt2pp)
   Deoxyuridine [periplasm] + H+ [periplasm] → Deoxyuridine [cytosol] + H+ [cytosol]
   Genes: k141_22_130

69. 1-deoxy-d-xyluose transport (DXYLUDtpp)
   1-deoxy-D-xylulose [periplasm] + H+ [periplasm] → 1-deoxy-D-xylulose [cytosol] + H+ [cytosol]

70. D-lactate transport via proton symport (periplasm) (D_LACt2pp)
   H+ [periplasm] + D-Lactate [periplasm] → H+ [cytosol] + D-Lactate [cytosol]
   Genes: k141_20_72

71. Ethanol reversible transport via diffusion (periplasm) (ETOHtrpp)
   Ethanol [periplasm] ⇌ Ethanol [cytosol]
   Genes: none (spontaneous)

72. Fatty-acid--CoA ligase (isobutanoate transport via vectoral Co-A coupling) (FACOAL40It2pp)
   ATP [cytosol] + Coenzyme A [cytosol] + H+ [periplasm] + Isobutyrate [periplasm] → AMP [cytosol] + H+ [cytosol] + Isobutyryl-CoA [cytosol] + Diphosphate [cytosol]
   Genes: k141_146_13

73. Fatty-acid--CoA ligase (butanoate transport via vectoral Co-A coupling) (FACOAL40t2pp)
   ATP [cytosol] + Butyrate (n-C4:0) [periplasm] + Coenzyme A [cytosol] + H+ [periplasm] → AMP [cytosol] + Butanoyl-CoA [cytosol] + H+ [cytosol] + Diphosphate [cytosol]
   Genes: k141_146_13

74. Fatty-acid--CoA ligase (isovalerate transport via vectoral Co-A coupling) (FACOAL50It2pp)
   3-Methylbutanoic acid [periplasm] + ATP [cytosol] + Coenzyme A [cytosol] + H+ [periplasm] → AMP [cytosol] + H+ [cytosol] + Isovaleryl-CoA [cytosol] + Diphosphate [cytosol]
   Genes: k141_146_13

75. Fatty-acid--CoA ligase (pentanoate / valerate transport via vectoral Co-A coupling) (FACOAL50t2pp)
   ATP [cytosol] + Coenzyme A [cytosol] + H+ [periplasm] + Pentanoate [periplasm] → AMP [cytosol] + H+ [cytosol] + Diphosphate [cytosol] + Pentanoyl-CoA [cytosol]
   Genes: k141_146_13 or k141_38_16 or k141_60_42

76. Formaldehyde transport via diffusion (periplasm) (FALDtpp)
   Formaldehyde [periplasm] ⇌ Formaldehyde [cytosol]
   Genes: none (spontaneous)

77. Iron (III) transport via ABC system (GTP) (periplasm) (FE3Gabcpp)
   Iron (Fe3+) [periplasm] + GTP [cytosol] + H2O [cytosol] → Iron (Fe3+) [cytosol] + GDP [cytosol] + H+ [cytosol] + Phosphate [cytosol]
   Genes: k141_146_75

78. Enterochelin transport2 via ABC system periplasm (FEENTER2tpp)
   ATP [cytosol] + Enterochelin [cytosol] + H2O [cytosol] → ADP [cytosol] + Enterochelin [periplasm] + H+ [cytosol] + Phosphate [cytosol]
   Genes: k141_88_8

79. Fructose transport via PEP:Pyr PTS (f6p generating) (periplasm) (FRUpts2pp)
   D-Fructose [periplasm] + Phosphoenolpyruvate [cytosol] → D-Fructose 6-phosphate [cytosol] + Pyruvate [cytosol]
   Genes: k141_148_330

80. D-fructose transport via PEP:Pyr PTS (periplasm) (FRUptspp)
   D-Fructose [periplasm] + Phosphoenolpyruvate [cytosol] → D-Fructose 1-phosphate [cytosol] + Pyruvate [cytosol]
   Genes: k141_148_330

81. L-fucose transport via proton symport (periplasm) (FUCtpp)
   L-Fucose [periplasm] + H+ [periplasm] → L-Fucose [cytosol] + H+ [cytosol]
   Genes: k141_88_244

82. Fumarate transport via proton symport (3 H) (periplasm) (FUMt2_3pp)
   Fumarate [periplasm] + 3 H+ [periplasm] → Fumarate [cytosol] + 3 H+ [cytosol]
   Genes: k141_127_69

83. Sn-glycerol-3-phosphoglycerol transport via ABC system (periplasm) (G3PGabcpp)
   ATP [cytosol] + Glycerophosphoglycerol [periplasm] + H2O [cytosol] → ADP [cytosol] + Glycerophosphoglycerol [cytosol] + H+ [cytosol] + Phosphate [cytosol]

84. D-galactarte transport via proton symport, reversible (periplasm) (GALCTt2rpp)
   D-Galactarate [periplasm] + H+ [periplasm] → D-Galactarate [cytosol] + H+ [cytosol]
   Genes: k141_39_174 or k141_39_85

85. D-galacturonate transport via proton symport, reversible (periplasm) (GALURt2rpp)
   D-Galacturonate [periplasm] + H+ [periplasm] → D-Galacturonate [cytosol] + H+ [cytosol]
   Genes: k141_31_109

86. D-galactose transport via ABC system (periplasm) (GALabcpp), EC 3.6.3.17
   ATP [cytosol] + D-Galactose [periplasm] + H2O [cytosol] → ADP [cytosol] + D-Galactose [cytosol] + H+ [cytosol] + Phosphate [cytosol]
   Genes: k141_95_41

87. D-galactose transport in via proton symport (periplasm) (GALt2pp)
   D-Galactose [periplasm] + H+ [periplasm] → D-Galactose [cytosol] + H+ [cytosol]
   Genes: k141_144_54 or k141_88_234

88. D-glucuronate transport via proton symport, reversible (periplasm) (GLCURt2rpp)
   D-Glucuronate [periplasm] + H+ [periplasm] → D-Glucuronate [cytosol] + H+ [cytosol]
   Genes: k141_31_109

89. D-glucose transport via PEP:Pyr PTS (periplasm) (GLCptspp)
   D-Glucose [periplasm] + Phosphoenolpyruvate [cytosol] → D-Glucose 6-phosphate [cytosol] + Pyruvate [cytosol]
   Genes: k141_148_330

90. D-glucose transport in via proton symport (periplasm) (GLCt2pp)
   D-Glucose [periplasm] + H+ [periplasm] → D-Glucose [cytosol] + H+ [cytosol]
   Genes: k141_144_54 or k141_148_46 or k141_88_234

91. L-glutamine transport via ABC system (periplasm) (GLNabcpp), EC 3.6.3.21
   ATP [cytosol] + L-Glutamine [periplasm] + H2O [cytosol] → ADP [cytosol] + L-Glutamine [cytosol] + H+ [cytosol] + Phosphate [cytosol]
   Genes: k141_88_266

92. 4-aminobutyrate/glutamate antiport (periplasm) (GLUABUTt7pp)
   4-Aminobutanoate [cytosol] + L-Glutamate [periplasm] ⇌ 4-Aminobutanoate [periplasm] + L-Glutamate [cytosol]
   Genes: k141_61_176

93. L-glutamate transport via ABC system (periplasm) (GLUabcpp), EC 3.6.3.21
   ATP [cytosol] + L-Glutamate [periplasm] + H2O [cytosol] → ADP [cytosol] + L-Glutamate [cytosol] + H+ [cytosol] + Phosphate [cytosol]
   Genes: k141_20_166 or k141_25_33 or k141_61_98

94. L-glutamate transport via proton symport, reversible (periplasm) (GLUt2rpp)
   L-Glutamate [periplasm] + H+ [periplasm] → L-Glutamate [cytosol] + H+ [cytosol]
   Genes: k141_143_15

95. Glyceraldehyde facilitated diffusion (periplasm) (GLYALDtpp)
   D-Glyceraldehyde [periplasm] ⇌ D-Glyceraldehyde [cytosol]
   Genes: k141_39_75 or k141_48_31

96. Glycolate transport via proton symport, reversible (periplasm) (GLYCLTt2rpp)
   Glycolate [periplasm] + H+ [periplasm] → Glycolate [cytosol] + H+ [cytosol]
   Genes: k141_20_72

97. Glycerol transport via channel (periplasm) (GLYCtpp)
   Glycerol [cytosol] ⇌ Glycerol [periplasm]
   Genes: k141_39_75 or k141_48_31 (can also be spontaneous)

98. Guanosine transport in via proton symport (periplasm) (GSNt2pp)
   Guanosine [periplasm] + H+ [periplasm] → Guanosine [cytosol] + H+ [cytosol]
   Genes: k141_22_130

99. Guanine transport in via proton symport (periplasm) (GUAt2pp)
   Guanine [periplasm] + H+ [periplasm] → Guanine [cytosol] + H+ [cytosol]
   Genes: k141_139_27

100. Guanine transport via diffusion (periplasm) (GUAtpp)
   Guanine [periplasm] ⇌ Guanine [cytosol]
   Genes: k141_139_27

101. H2O transport via diffusion (periplasm) (H2Otpp)
   H2O [periplasm] ⇌ H2O [cytosol]
   Genes: k141_39_75 or k141_48_31 (can also be spontaneous)

102. Hydrogen transport diffusion (periplasm) (H2tpp)
   Hydrogen [periplasm] ⇌ Hydrogen [cytosol]
   Genes: (k141_39_101 and k141_39_99) (can also be spontaneous)

103. Mercury  Hg2  transport via diffusion  periplasm to cytoplasm (HG2tppi)
   Mercury charged 2 [periplasm] → Mercury charged 2 [cytosol]

104. L-histidine transport via ABC system (periplasm) (HISabcpp), EC 3.6.3.21
   ATP [cytosol] + H2O [cytosol] + L-Histidine [periplasm] → ADP [cytosol] + H+ [cytosol] + L-Histidine [cytosol] + Phosphate [cytosol]
   Genes: k141_143_55 or k141_61_98

105. L-isoleucine transport via ABC system (periplasm) (ILEabcpp)
   ATP [cytosol] + H2O [cytosol] + L-Isoleucine [periplasm] → ADP [cytosol] + H+ [cytosol] + L-Isoleucine [cytosol] + Phosphate [cytosol]
   Genes: k141_25_35 or k141_61_98 or (k141_143_55 and k141_25_35) or (k141_25_35 and k141_95_41)

106. Indole transport via proton symport, irreversible (periplasm) (INDOLEt2pp)
   H+ [periplasm] + Indole [periplasm] → H+ [cytosol] + Indole [cytosol]
   Genes: k141_57_45 or (k141_57_45 and k141_85_23)

107. Inosine transport in via proton symport (periplasm) (INSt2pp)
   H+ [periplasm] + Inosine [periplasm] → H+ [cytosol] + Inosine [cytosol]
   Genes: k141_22_130

108. L-alanyl-D-glutamate transport in via proton symport (periplasm) (LALADGLUtpp)
   L-alanine-D-glutamate [periplasm] + H+ [periplasm] → L-alanine-D-glutamate [cytosol] + H+ [cytosol]
   Genes: k141_144_44

109. L-alanyl-L-glutamate transport in via proton symport (periplasm) (LALALGLUtpp)
   L-alanine-L-glutamate [periplasm] + H+ [periplasm] → L-alanine-L-glutamate [cytosol] + H+ [cytosol]
   Genes: k141_144_44

110. Lactose transport via proton aniport (periplasm) (LCTSt3ipp)
   H+ [periplasm] + Lactose [cytosol] → H+ [cytosol] + Lactose [periplasm]
   Genes: k141_18_5

111. L-cysteate transport via ABC system (periplasm) (LCYSTabcpp)
   L-Cysteate [periplasm] + ATP [cytosol] + H2O [cytosol] → L-Cysteate [cytosol] + ADP [cytosol] + H+ [cytosol] + Phosphate [cytosol]
   Genes: k141_43_45

112. L-leucine transport via ABC system (periplasm) (LEUabcpp)
   ATP [cytosol] + H2O [cytosol] + L-Leucine [periplasm] → ADP [cytosol] + H+ [cytosol] + L-Leucine [cytosol] + Phosphate [cytosol]
   Genes: k141_143_55 or k141_25_35 or k141_61_98 or (k141_143_55 and k141_25_35) or (k141_25_35 and k141_95_41)

113. L-Lyxose transport via proton symport (periplasm) (LYXt2pp)
   H+ [periplasm] + L-Lyxose [periplasm] → H+ [cytosol] + L-Lyxose [cytosol]
   Genes: k141_60_31

114. L-lactate reversible transport via proton symport (periplasm) (L_LACt2rpp)
   H+ [periplasm] + L-Lactate [periplasm] → H+ [cytosol] + L-Lactate [cytosol]
   Genes: k141_20_72

115. Maltohexaose transport via ABC system (periplasm) (MALTHXabcpp)
   ATP [cytosol] + H2O [cytosol] + Maltohexaose [periplasm] → ADP [cytosol] + H+ [cytosol] + Maltohexaose [cytosol] + Phosphate [cytosol]
   Genes: k141_147_15 or k141_20_44

116. Maltose transport via ABC system (periplasm) (MALTabcpp), EC 3.6.3.19
   ATP [cytosol] + H2O [cytosol] + Maltose [periplasm] → ADP [cytosol] + H+ [cytosol] + Maltose [cytosol] + Phosphate [cytosol]
   Genes: k141_147_15 or k141_20_44

117. Maltose transport via PEP:Pyr PTS (periplasm) (MALTptspp)
   Maltose [periplasm] + Phosphoenolpyruvate [cytosol] → Maltose 6'-phosphate [cytosol] + Pyruvate [cytosol]
   Genes: k141_148_330

118. Malate transport via proton symport (3 H) (periplasm) (MALt2_3pp)
   3 H+ [periplasm] + L-Malate [periplasm] → 3 H+ [cytosol] + L-Malate [cytosol]
   Genes: k141_127_69

119. D-mannose transport via PEP:Pyr PTS (periplasm) (MANptspp)
   D-Mannose [periplasm] + Phosphoenolpyruvate [cytosol] → D-Mannose 6-phosphate [cytosol] + Pyruvate [cytosol]
   Genes: k141_148_330

120. Methanol reversible transport via diffusion (periplasm) (MEOHtrpp)
   Methanol [periplasm] ⇌ Methanol [cytosol]
   Genes: none (spontaneous)

121. L-methionine transport via ABC system (periplasm) (METabcpp)
   ATP [cytosol] + H2O [cytosol] + L-Methionine [periplasm] → ADP [cytosol] + H+ [cytosol] + L-Methionine [cytosol] + Phosphate [cytosol]
   Genes: k141_148_194 or k141_61_98 or (k141_148_194 and k141_95_165) or (k141_148_194 and k141_95_166)

122. Magnesium transport in via proton symport (periplasm) (MGt2pp)
   H+ [periplasm] + Magnesium [periplasm] → H+ [cytosol] + Magnesium [cytosol]
   Genes: k141_35_131

123. Methanesulfonate transport via ABC system (periplasm) (MSO3abcpp)
   ATP [cytosol] + H2O [cytosol] + Methanesulfonate [periplasm] → ADP [cytosol] + H+ [cytosol] + Methanesulfonate [cytosol] + Phosphate [cytosol]
   Genes: k141_114_1 or k141_147_15 or k141_43_45

124. Passive diffusion (M_XYLtpp)
   M-Xylene [periplasm] ⇌ M-Xylene [cytosol]

125. Nitrogen exchange, diffusion (periplasm) (N2trpp)
   Nitrogen [periplasm] ⇌ Nitrogen [cytosol]

126. Ammonia transport out via proton antiport (NH4t3pp)
   H+ [periplasm] + Ammonium [cytosol] → H+ [cytosol] + Ammonium [periplasm]
   Genes: k141_148_203

127. Nitrate transport via ABC system (periplasm) (NO3abcpp), EC 3.6.3.26
   ATP [cytosol] + H2O [cytosol] + Nitrate [periplasm] → ADP [cytosol] + H+ [cytosol] + Nitrate [cytosol] + Phosphate [cytosol]
   Genes: k141_36_38 or k141_43_45